Path2Models BMID000000140620: Butanoate metabolism
Organism: Komagataella pastoris (strain GS115 / ATCC 20864)
11 reactions and 18 genes.
The model assigns no subsystems; reactions are grouped by the KEGG pathway of their KEGG reaction, so a group may be only a fragment of its pathway. Arrows are two-way because the pipeline did not curate directions.

1. Succinate:ubiquinone oxidoreductase, EC 1.3.5.1
   succinate(2-) + Ubiquinone ⇌ Ubiquinol + fumarate(2-)  (intracellular)
   Genes: PAS_chr1_4_0487 or PAS_chr2_2_0283 or PAS_chr3_0424 or PAS_chr3_1111 or PAS_chr4_0733

2. Butanoyl-CoA:oxygen 2-oxidoreductase, EC 1.3.3.6, 1.3.8.1, 1.3.8.7, 1.3.99.-, 1.3.99.2, 1.3.99.3
   H(+) + crotonoyl-CoA(4-) + FADH2 ⇌ H(+) + butanoyl-CoA + FAD  (intracellular)
   Genes: PAS_chr1_4_0538

3. Butanoyl-CoA:(acceptor) 2,3-oxidoreductase, EC 1.3.1.44, 1.3.8.1, 1.3.99.2
   H(+) + NADH(2-) + crotonoyl-CoA(4-) ⇌ butanoyl-CoA + NAD(+)  (intracellular)
   Genes: PAS_chr1_4_0538

4. acetyl-CoA:acetoacetyl-CoA C-acetyltransferase (thioester-hydrolysing, carboxymethyl-forming), EC 2.3.3.10, 4.1.3.5
   H(+) + CoA + (3S)-3-hydroxy-3-methylglutaryl-CoA(5-) ⇌ acetoacetyl-CoA(4-) + H2O + acetyl-CoA(4-)  (intracellular)
   Genes: PAS_chr2_1_0191

5. Acetyl-CoA:acetyl-CoA C-acetyltransferase, EC 2.3.1.16, 2.3.1.9
   CoA + acetoacetyl-CoA(4-) ⇌ 2 acetyl-CoA(4-)  (intracellular)
   Genes: PAS_chr1_4_0304

6. Acetyl-CoA:formate C-acetyltransferase, EC 1.97.1.4, 2.3.1.54
   CoA + pyruvate ⇌ acetyl-CoA(4-) + formate  (intracellular)
   Genes: PAS_chr1_1_0050 or PAS_chr1_4_0593 or PAS_chr2_2_0048 or PAS_chr2_2_0294

7. pyruvate:ferredoxin 2-oxidoreductase (CoA-acetylating), EC 1.2.7.-, 1.2.7.1
   H(+) + CO(2) + reduced ferredoxin + acetyl-CoA(4-) ⇌ CoA + oxidized ferredoxin + pyruvate  (intracellular)
   Genes: PAS_chr1_1_0050 or PAS_chr1_4_0593 or PAS_chr2_2_0048 or PAS_chr2_2_0294

8. pyruvate:pyruvate acetaldehydetransferase (decarboxylating), EC 2.2.1.6, 4.1.3.18
   H(+) + 2 pyruvate ⇌ CO(2) + 2-acetyllactate  (intracellular)
   Genes: PAS_chr2_1_0864 or PAS_chr4_0228

9. L-glutamate 1-carboxy-lyase (4-aminobutanoate-forming), EC 4.1.1.15, 4.1.1.19
   H(+) + L-glutamate ⇌ CO(2) + 4-aminobutanoate  (intracellular)
   Genes: PAS_chr2_1_0343 or PAS_chr3_0965

10. 4-aminobutanoate:2-oxoglutarate aminotransferase, EC 2.6.1.19
   4-oxobutanoate + L-glutamate ⇌ 4-aminobutanoate + 2-oxoglutarate  (intracellular)
   Genes: PAS_chr2_1_0107 or PAS_chr4_0677

11. 4-aminobutyrate transaminase (pyruvate dependent), EC 2.6.1.-, 2.6.1.96
   4-oxobutanoate + L-alanine zwitterion ⇌ 4-aminobutanoate + pyruvate  (intracellular)
   Genes: PAS_chr2_1_0107 or PAS_chr4_0677

Genes: PAS_chr1_4_0487, PAS_chr2_2_0283, PAS_chr3_0424, PAS_chr3_1111, PAS_chr4_0733, PAS_chr1_4_0538, PAS_chr1_4_0304, PAS_chr2_1_0191, PAS_chr2_1_0107, PAS_chr4_0677, PAS_chr2_1_0343, PAS_chr3_0965, PAS_chr2_1_0864, PAS_chr4_0228, PAS_chr1_1_0050, PAS_chr1_4_0593, PAS_chr2_2_0048, PAS_chr2_2_0294